Transport, ER membrane to cell envelope in Yarrowia lipolytica
Subsystem of v4.1.2 (Halion1/dFBA-Y.lipo), a genome-scale metabolic model of Yarrowia lipolytica. It holds 7 reactions.

reaction | equation | compartment | EC | gene rule | PMID
1-phosphatidyl-1D-myo-inositol transport, ER membrane-cell envelope | 1-phosphatidyl-1D-myo-inositol [endoplasmic reticulum membrane] <=> 1-phosphatidyl-1D-myo-inositol [cell envelope] | several | - | - | -
phosphatidylcholine transport, ER membrane-cell envelope | phosphatidylcholine [endoplasmic reticulum membrane] <=> phosphatidylcholine [cell envelope] | several | - | - | -
phosphatidylethanolamine transport, ER membrane-cell envelope | phosphatidylethanolamine [endoplasmic reticulum membrane] <=> phosphatidylethanolamine [cell envelope] | several | - | - | -
phosphatidyl-L-serine transport, ER membrane-cell envelope | phosphatidyl-L-serine [endoplasmic reticulum membrane] <=> phosphatidyl-L-serine [cell envelope] | several | - | - | -
phosphatidate transport, cell envelope-ER membrane | phosphatidate [cell envelope] <=> phosphatidate [endoplasmic reticulum membrane] | several | - | - | -
1-phosphatidyl-1D-myo-inositol 4-phosphate transport, cell envelope-ER membrane | 1-phosphatidyl-1D-myo-inositol 4-phosphate [cell envelope] <=> 1-phosphatidyl-1D-myo-inositol 4-phosphate [endoplasmic reticulum membrane] | several | - | - | -
1-phosphatidyl-1D-myo-inositol 4,5-bisphosphate transport, cell envelope-ER membrane | 1-phosphatidyl-1D-myo-inositol 4,5-bisphosphate [cell envelope] <=> 1-phosphatidyl-1D-myo-inositol 4,5-bisphosphate [endoplasmic reticulum membrane] | several | - | - | -